Fatty acid degradation - Erythrobacter sp. KY5
KEGG pathway erk00071
Organism: Erythrobacter sp. KY5 (Prokaryotes > Bacteria > Alphaproteobacteria > Erythrobacter)
The steps and any description are KEGG's general ones. This genome's genes are matched to them by orthology.
Class: Metabolism > Lipid metabolism

Reactions:
  Palmitoyl-CoA => trans-Hexadec-2-enoyl-CoA. Palmitoyl-CoA + FAD <=> trans-Hexadec-2-enoyl-CoA + FADH2 (R01279, EC 1.3.8.7, 1.3.8.8). Catalysed by acyl-CoA dehydrogenase: CD351_08160, CD351_13800, CD351_14200, CD351_14660, CD351_03700, CD351_14645, CD351_10315; long-chain-acyl-CoA dehydrogenase: CD351_04315.
  trans-Hexadec-2-enoyl-CoA <=> (S)-3-Hydroxyhexadecanoyl-CoA. (S)-3-Hydroxyhexadecanoyl-CoA <=> trans-Hexadec-2-enoyl-CoA + H2O (R04738, EC 4.2.1.17). Catalysed by enoyl-CoA hydratase: CD351_15020.
  Tetradecanoyl-CoA => trans-Tetradec-2-enoyl-CoA. Tetradecanoyl-CoA + FAD <=> trans-Tetradec-2-enoyl-CoA + FADH2 (R03990, EC 1.3.8.7, 1.3.8.8). Catalysed by acyl-CoA dehydrogenase: CD351_08160, CD351_13800, CD351_14200, CD351_14660, CD351_03700, CD351_14645, CD351_10315; long-chain-acyl-CoA dehydrogenase: CD351_04315.
  trans-Tetradec-2-enoyl-CoA <=> (S)-3-Hydroxytetradecanoyl-CoA. (S)-3-Hydroxytetradecanoyl-CoA <=> trans-Tetradec-2-enoyl-CoA + H2O (R04740, EC 4.2.1.17). Catalysed by enoyl-CoA hydratase: CD351_15020.
  Lauroyl-CoA => 2-trans-Dodecenoyl-CoA. Lauroyl-CoA + FAD <=> 2-trans-Dodecenoyl-CoA + FADH2 (R03857, EC 1.3.8.7, 1.3.8.8). Catalysed by acyl-CoA dehydrogenase: CD351_08160, CD351_13800, CD351_14200, CD351_14660, CD351_03700, CD351_14645, CD351_10315; long-chain-acyl-CoA dehydrogenase: CD351_04315.
  2-trans-Dodecenoyl-CoA <=> (S)-3-Hydroxydodecanoyl-CoA. (S)-3-Hydroxydodecanoyl-CoA <=> 2-trans-Dodecenoyl-CoA + H2O (R04170, EC 4.2.1.17). Catalysed by enoyl-CoA hydratase: CD351_15020.
  Decanoyl-CoA => trans-Dec-2-enoyl-CoA. Decanoyl-CoA + FAD <=> trans-Dec-2-enoyl-CoA + FADH2 (R04754, EC 1.3.8.7, 1.3.8.8). Catalysed by acyl-CoA dehydrogenase: CD351_08160, CD351_13800, CD351_14200, CD351_14660, CD351_03700, CD351_14645, CD351_10315; long-chain-acyl-CoA dehydrogenase: CD351_04315.
  trans-Dec-2-enoyl-CoA <=> (S)-Hydroxydecanoyl-CoA. (S)-Hydroxydecanoyl-CoA <=> trans-Dec-2-enoyl-CoA + H2O (R04744, EC 4.2.1.17). Catalysed by enoyl-CoA hydratase: CD351_15020.
  Octanoyl-CoA => trans-Oct-2-enoyl-CoA. Octanoyl-CoA + FAD <=> trans-Oct-2-enoyl-CoA + FADH2 (R03777, EC 1.3.8.7, 1.3.8.8). Catalysed by acyl-CoA dehydrogenase: CD351_08160, CD351_13800, CD351_14200, CD351_14660, CD351_03700, CD351_14645, CD351_10315; long-chain-acyl-CoA dehydrogenase: CD351_04315.
  trans-Oct-2-enoyl-CoA <=> (S)-3-Hydroxyoctanoyl-CoA. (S)-3-Hydroxyoctanoyl-CoA <=> trans-Oct-2-enoyl-CoA + H2O (R04746, EC 4.2.1.17). Catalysed by enoyl-CoA hydratase: CD351_15020.
  Hexanoyl-CoA => trans-Hex-2-enoyl-CoA. Hexanoyl-CoA + FAD <=> trans-Hex-2-enoyl-CoA + FADH2 (R04751, EC 1.3.8.7, 1.3.8.8). Catalysed by acyl-CoA dehydrogenase: CD351_08160, CD351_13800, CD351_14200, CD351_14660, CD351_03700, CD351_14645, CD351_10315; long-chain-acyl-CoA dehydrogenase: CD351_04315.
  trans-Hex-2-enoyl-CoA <=> (S)-Hydroxyhexanoyl-CoA. (S)-Hydroxyhexanoyl-CoA <=> trans-Hex-2-enoyl-CoA + H2O (R04749, EC 4.2.1.17). Catalysed by enoyl-CoA hydratase: CD351_15020.
  3-Oxohexanoyl-CoA <=> Butanoyl-CoA + Acetyl-CoA. Acetyl-CoA + Butanoyl-CoA <=> CoA + 3-Oxohexanoyl-CoA (R01177, EC 2.3.1.9). Catalysed by acetyl-CoA C-acetyltransferase: CD351_04325, CD351_04330, CD351_02995, CD351_03085, CD351_10590, CD351_05760.
  Butanoyl-CoA => Crotonoyl-CoA. Butanoyl-CoA + FAD <=> FADH2 + Crotonoyl-CoA (R01175, EC 1.3.8.7). Catalysed by acyl-CoA dehydrogenase: CD351_08160, CD351_13800, CD351_14200, CD351_14660, CD351_03700, CD351_14645, CD351_10315.
  Crotonoyl-CoA <=> (S)-3-Hydroxybutanoyl-CoA. (S)-3-Hydroxybutanoyl-CoA <=> Crotonoyl-CoA + H2O (R03026, EC 4.2.1.17). Catalysed by enoyl-CoA hydratase: CD351_15020.
  Acetoacetyl-CoA <=> Acetyl-CoA. 2 Acetyl-CoA <=> CoA + Acetoacetyl-CoA (R00238, EC 2.3.1.9). Catalysed by acetyl-CoA C-acetyltransferase: CD351_04325, CD351_04330, CD351_02995, CD351_03085, CD351_10590, CD351_05760.
  Hexadecanoic acid <=> Palmitoyl-CoA. ATP + Hexadecanoic acid + CoA <=> AMP + Palmitoyl-CoA + Diphosphate (R01280, EC 6.2.1.3). Catalysed by long-chain-fatty-acid---CoA ligase: CD351_01875, CD351_02265.
  Glutaryl-CoA => Crotonoyl-CoA. Glutaryl-CoA + FAD <=> FADH2 + Crotonoyl-CoA + CO2 (R02487, EC 1.3.8.6). Catalysed by glutaryl-CoA dehydrogenase: CD351_13160, CD351_08210.
  Primary alcohol <=> Aldehyde. Primary alcohol + NAD+ <=> Aldehyde + NADH + H+ (R00623, EC 1.1.1.1). Catalysed by S-(hydroxymethyl)glutathione dehydrogenase / alcohol dehydrogenase: CD351_03950, CD351_14665.
  Fatty acid => alpha-Hydroxy fatty acid. [Reduced NADPH---hemoprotein reductase] + Fatty acid + Oxygen <=> alpha-Hydroxy fatty acid + [Oxidized NADPH---hemoprotein reductase] + H2O (R04121, EC 1.14.14.1). Catalysed by cytochrome P450 / NADPH-cytochrome P450 reductase: CD351_14210.
  Oxidized rubredoxin => Reduced rubredoxin. 2 Reduced rubredoxin + NAD+ + H+ <=> 2 Oxidized rubredoxin + NADH (R02000, EC 1.18.1.3). Catalysed by 3-phenylpropionate/trans-cinnamate dioxygenase ferredoxin reductase component: CD351_08260, CD351_02725.

Compounds on the reference map, across all species:
CoA; Acetyl-CoA; Aldehyde; Butanoyl-CoA; Palmitoyl-CoA; Fatty acid; Primary alcohol; Acyl-carrier protein; Hexadecanoic acid; Acetoacetyl-CoA; Reduced rubredoxin; Oxidized rubredoxin; Glutarate; Hexadecanal; Glutaryl-CoA; Long-chain fatty acid; 1-Hexadecanol; Crotonoyl-CoA; (S)-3-Hydroxybutanoyl-CoA; Alkane; Lauroyl-CoA; Octanoyl-CoA; Tetradecanoyl-CoA; L-Palmitoylcarnitine; 2-trans-Dodecenoyl-CoA; omega-Hydroxy fatty acid; (R)-3-Hydroxybutanoyl-CoA; alpha-Hydroxy fatty acid; (S)-3-Hydroxyhexadecanoyl-CoA; 3-Oxopalmitoyl-CoA; (S)-3-Hydroxytetradecanoyl-CoA; 3-Oxotetradecanoyl-CoA; (S)-3-Hydroxydodecanoyl-CoA; 3-Oxododecanoyl-CoA; (S)-Hydroxydecanoyl-CoA; 3-Oxodecanoyl-CoA; (S)-3-Hydroxyoctanoyl-CoA; 3-Oxooctanoyl-CoA; (S)-Hydroxyhexanoyl-CoA; 3-Oxohexanoyl-CoA; Hexanoyl-CoA; trans-Hex-2-enoyl-CoA; trans-Hexadec-2-enoyl-CoA; trans-Tetradec-2-enoyl-CoA; Decanoyl-CoA; trans-Dec-2-enoyl-CoA; trans-Oct-2-enoyl-CoA; trans,cis-Lauro-2,6-dienoyl-CoA; cis,cis-3,6-Dodecadienoyl-CoA; Long-chain acyl-[acyl-carrier protein]

Modules complete in this genome:
  beta-Oxidation, acyl-CoA synthesis (M00086)

Related pathways:
  Citrate cycle (TCA cycle); Fatty acid biosynthesis; Glycerolipid metabolism; Glyoxylate and dicarboxylate metabolism; Butanoate metabolism
